Phenylpropanoid biosynthesis in Helicobacter pylori Hp M1
Subsystem of AGORA2 Helicobacter pylori Hp M1, a genome-scale metabolic model of Helicobacter pylori Hp M1, version 2.01. It holds 4 reactions and 2 genes.
Reactions are grouped by the subsystem they have in other AGORA2 strains.

1. Coniferyl aldehyde:NADP oxidoreductase (CALDHOR)
   Coniferaldehyde + H2O + NADP+ <=> Ferulate + 2 H+ + NADPH  (cytoplasm)
   Genes: HPHPM1_RS04495 or WP_000418394.1

2. Coniferyl aldehyde:NAD oxidoreductase (CALDOR)
   Coniferaldehyde + H2O + NAD+ <=> Ferulate + 2 H+ + NADH  (cytoplasm)
   Genes: HPHPM1_RS04495 or WP_000418394.1

3. sinapoyl aldehyde:NADP oxidoreductase (SALDOR)
   H2O + NADP+ + Sinapaldehyde <=> 2 H+ + NADPH + Sinapate  (cytoplasm)
   Genes: WP_000418394.1 or HPHPM1_RS04495

4. sinapoyl aldehyde:NAD oxidoreductase (SPLALDOR)
   H2O + NAD+ + Sinapaldehyde <=> 2 H+ + NADH + Sinapate  (cytoplasm)
   Genes: WP_000418394.1 or HPHPM1_RS04495